Glycine, serine and threonine metabolism in Methanocaldococcus jannaschii (strain ATCC 43067 / DSM 2661 / JAL-1 / JCM 10045 / NBRC 100440)
Subsystem of Path2Models BMID000000140493, a genome-scale metabolic model of Methanocaldococcus jannaschii (strain ATCC 43067 / DSM 2661 / JAL-1 / JCM 10045 / NBRC 100440). It holds 16 reactions and 15 genes.
The model assigns no subsystems; reactions are grouped by the KEGG pathway of their KEGG reaction, so a group may be only a fragment of its pathway. Arrows are two-way because the pipeline did not curate directions.

- H(+) + NADH(2-) + 3-phospho-hydroxypyruvate <=> 3-phospho-D-glycerate + NAD(+) in the intracellular. 3-Phospho-D-glycerate:NAD+ 2-oxidoreductase (EC 1.1.1.95), encoded by serA [MJ_1018]. KEGG R01513.
- 3-phospho-D-glycerate <=> 2-phospho-D-glycerate in the intracellular. 2-Phospho-D-glycerate 2,3-phosphomutase (EC 5.4.2.1, 5.4.2.4), encoded by apgM2 [MJ_0010] or MJ_RS08585 [MJ_1612]. KEGG R01518.
- H(+) + NADH(2-) + L-aspartate 4-semialdehyde <=> L-homoserine zwitterion + NAD(+) in the intracellular. L-Homoserine:NAD+ oxidoreductase (EC 1.1.1.3), encoded by MJ_RS08535 [MJ_1602]. KEGG R01773.
- H(+) + O-phosphonato-L-homoserine(2-) + ADP <=> ATP + L-homoserine zwitterion in the intracellular. ATP:L-homoserine O-phosphotransferase (EC 2.7.1.39), encoded by MJ_RS05910 [MJ_1104]. KEGG R01771.
- H(+) + L-aspartate 4-semialdehyde + NADPH <=> L-homoserine zwitterion + NADP(+) in the intracellular. L-homoserine:NADP+ oxidoreductase (EC 1.1.1.3), encoded by MJ_RS08535 [MJ_1602]. KEGG R01775.
- H(+) + 4-phosphonato-L-aspartic acid(2-) + NADPH <=> L-aspartate 4-semialdehyde + NADP(+) + phosphate in the intracellular. L-Aspartate-4-semialdehyde:NADP+ oxidoreductase (phosphorylating) (EC 1.2.1.11), encoded by asd [MJ_0205]. KEGG R02291.
- H(+) + NADH(2-) + lipoylprotein <=> dihydrolipoylprotein + NAD(+) in the intracellular. dihydrolipoylprotein:NAD+ oxidoreductase (EC 1.8.1.4), encoded by MJ_RS03365 [MJ_0636]. KEGG R03815.
- NH4(+) + dihydrolipoylprotein + (6R)-5,10-methylenetetrahydrofolate <=> (6S)-5,6,7,8-tetrahydrofolate + S(8)-aminomethyldihydrolipoylprotein in the intracellular. S-aminomethyldihydrolipoylprotein:(6S)-tetrahydrofolate aminomethyltransferase (ammonia-forming) (EC 2.1.2.10), encoded by glyA [MJ_1597]. KEGG R04125.
- (6R)-5,10-methylenetetrahydrofolate + H2O + glycine <=> L-serine + (6S)-5,6,7,8-tetrahydrofolate in the intracellular. 5,10-Methylenetetrahydrofolate:glycine hydroxymethyltransferase (EC 2.1.2.1), encoded by glyA [MJ_1597]. KEGG R00945.
- H2O + O-phospho-L-serine <=> L-serine + phosphate in the intracellular. O-phospho-L-serine phosphohydrolase (EC 3.1.3.2, 3.1.3.26, 3.1.3.3, 3.1.3.8), encoded by serB [MJ_1594]. KEGG R00582.
- H(+) + CMP + 3-sn-phosphatidyl-L-serine <=> a CDP-diacylglycerol + L-serine in the intracellular. CDP-diacylglycerol:L-serine 3-phosphatidyltransferase (EC 2.7.8.8), encoded by pssA [MJ_1212]. KEGG R01800.
- H2O + D-glyceraldehyde 3-phosphate + L-tryptophan zwitterion <=> L-serine + (1S,2R)-1-C-(indol-3-yl)glycerol 3-phosphate(2-) in the intracellular. L-serine hydro-lyase [adding 1-C-(indol-3-yl)glycerol 3-phosphate; L-tryptophan and glyceraldehyde-3-phosphate-forming] (EC 4.2.1.20), encoded by trpB [MJ_1037] or trpA [MJ_1038]. KEGG R02722.
- L-serine + glyoxylate <=> glycine + 3-hydroxypyruvate in the intracellular. L-Serine:glyoxylate aminotransferase (EC 2.6.1.45), encoded by glyA [MJ_1597]. KEGG R00588.
- ATP + L-aspartate(1-) <=> 4-phosphonato-L-aspartic acid(2-) + ADP in the intracellular. ATP:L-aspartate 4-phosphotransferase (EC 2.7.2.4), encoded by MJ_RS03010 [MJ_0571]. KEGG R00480.
- O-phosphonato-L-homoserine(2-) + H2O <=> L-threonine zwitterion + phosphate in the intracellular. O-phospho-L-homoserine phosphate-lyase (adding water;L-threonine-forming) (EC 4.2.3.1, 4.2.99.2), encoded by thrC [MJ_1465]. KEGG R01466.
- homocysteine zwitterion + betaine <=> N,N-dimethylglycine zwitterion + L-methionine zwitterion in the intracellular. Trimethylaminoacetate:L-homosysteine S-methyltransferase (EC 2.1.1.5), encoded by MJ_RS07875 [MJ_1473]. KEGG R02821.